SRR9205961.asm1 (Gibbons-Lab/2021_microbiome_course_data): Polyprenyl Metabolism
Organism: an organism or community that the file does not name
8 reactions and 4 genes.
The model file names no subsystems; reactions are grouped by the subsystem or pathway that their identifiers have in BiGG, VMH, KEGG or MetaCyc, so a group may be only a fragment of its pathway.

reaction | equation | compartment | EC | gene rule | PMID
HMEDS | 2-C-methyl-D-erythritol 2,4-cyclodiphosphate + 2 Reduced ferredoxin => 2 Oxidized ferredoxin + H2O + Hmbpp c | cytosol | - | k141_62_126 | -
HMEDR | 2 H+ + Hmbpp c + NADH => H2O + Isopentenyl diphosphate + NAD+ | cytosol | - | k141_62_42 | -
DCPDPS | Farnesyl diphosphate + 7 Isopentenyl diphosphate => (E,E,E,E,E,E,E,Z,Z) Decaprenyl diphosphate + 7 Diphosphate | cytosol | - | - | -
UDPDPS2 | (E,E,E,E,E,E,E,Z,Z) Decaprenyl diphosphate + Isopentenyl diphosphate + H+ => Diphosphate + Undecaprenyl diphosphate | cytosol | - | k141_16_15 | -
Decaprenyl synthase | Farnesyl diphosphate + 7 Isopentenyl diphosphate => All trans Decaprenyl diphosphate + 7 Diphosphate | cytosol | 2.5.1.91 | k141_16_15 or k141_61_195 | -
Undecaprenyl-diphosphate synthase | All trans Decaprenyl diphosphate + Isopentenyl diphosphate + H+ => Diphosphate + Undecaprenyl diphosphate | cytosol | - | k141_16_15 | -
IPDPUDCT | Geranylgeranyl diphosphate + 7 Isopentenyl diphosphate + H+ => 7 Diphosphate + Undecaprenyl diphosphate | cytosol | - | k141_16_15 | -
2C-methyl-D-erythritol 2,4 cyclodiphosphate dehydratase | 2-C-methyl-D-erythritol 2,4-cyclodiphosphate + H+ => 1-hydroxy-2-methyl-2-(E)-butenyl 4-diphosphate + H2O | cytosol | - | k141_62_126 | -